Galactose metabolism in Escherichia coli KTE113
Subsystem of AGORA2 Escherichia coli KTE113, a genome-scale metabolic model of Escherichia coli KTE113, version 2.01. It holds 15 reactions and 22 genes.

1. galactose-6-phosphate isomerase, EC 5.3.1.26
   6-Phospho-D-galactose <-> D-Tagatose 6-phosphate  (cytosol)
   Genes: WIE_RS21610 or WP_000151721.1

2. Galactitol-1-phosphate dehydrogenase, EC 1.1.1.251
   Galactitol 1-phosphate + NAD+ <-> H+ + NADH + D-Tagatose 6-phosphate  (cytosol)
   Genes: (WP_000844241.1 or WIE_RS11410) or (WP_000844241.1 or WIE_RS11410)

3. galactonate dehydratase, EC 4.2.1.6
   D-Galactonate -> 2-Dehydro-3-deoxy-D-galactonate + H2O  (cytosol)
   Genes: WIE_RS03310 or WIE_RS03310

4. 2-dehydro-3-deoxygalactonokinase, EC 2.7.1.58
   2-Dehydro-3-deoxy-D-galactonate + ATP -> 2-Dehydro-3-deoxy-D-galactonate 6-phosphate + ADP + H+  (cytosol)
   Genes: WIE_RS02560 or WIE_RS03300

5. 2-dehydro-3-deoxy-6-phosphogalactonate aldolase, EC 4.1.2.21
   2-Dehydro-3-deoxy-D-galactonate 6-phosphate <-> Glyceraldehyde 3-phosphate + Pyruvate  (cytosol)
   Genes: (WIE_RS03305 or WIE_RS02565) or WIE_RS06530

6. Tagatose-bisphosphate aldolase, EC 4.1.2.40
   D-Tagatose 1,6-biphosphate <-> Dihydroxyacetone phosphate + Glyceraldehyde 3-phosphate  (cytosol)
   Genes: WIE_RS06150

7. galactitol-1-phosphate:NAD+ oxidoreductase
   Galactitol 1-phosphate + NAD+ <-> L-Tagatose 6-phosphate + NADH  (cytosol)
   Genes: WP_000844241.1 or WIE_RS11410

8. 3-Ketolactose galactohydrolase
   3-Ketolactose + H2O <-> 3-Keto-beta-D-galactose + beta D-glucose  (cytosol)
   Genes: WIE_RS20150

9. b-galactosidase, EC 3.2.1.23
   H2O + Lactose -> D-Galactose + D-glucose  (cytosol)
   Genes: WIE_RS20150 or WIE_RS20150

10. Galactokinase, EC 2.7.1.6
   ATP + D-Galactose -> ADP + D-galactopyranose 1-phosphate + H+  (cytosol)
   Genes: WIE_RS18200 or WP_000053414.1

11. Galactose-1-Phosphate Uridylyltransferase, EC 2.7.7.10, 2.7.7.64
   D-galactopyranose 1-phosphate + H+ + UTP <-> Diphosphate + UDP-D-galactose(2-)  (cytosol)
   Genes: WP_000191520.1 or WIE_RS18195

12. UDPglucose 4-Epimerase, EC 5.1.3.2
   UDPglucose <-> UDP-D-galactose(2-)  (cytosol)
   Genes: WP_001265443.1 or WIE_RS18190

13. UDPglucose-Hexose-1-Phosphate Uridylyltransferase, EC 2.7.7.12
   D-galactopyranose 1-phosphate + UDPglucose <-> D-Glucose 1-phosphate + UDP-D-galactose(2-)  (cytosol)

14. UTP-Glucose-1-Phosphate Uridylyltransferase, EC 2.7.7.9
   D-Glucose 1-phosphate + H+ + UTP <-> Diphosphate + UDPglucose  (cytosol)
   Genes: WIE_RS15475 or WP_000718995.1 or WIE_RS11620

15. 1,4-Lactone hydroxyacylhydrolase
   1,4-Lactone + H2O <-> 4-Hydroxyacid + H+  (cytosol)
   Genes: WP_000635528.1

Genes: WIE_RS02560, WIE_RS03300, WIE_RS03305, WIE_RS02565, WIE_RS06530, WIE_RS21610, WP_000151721.1, WIE_RS03310, WIE_RS18200, WP_000053414.1, WP_000191520.1, WIE_RS18195, WIE_RS15475, WP_000718995.1, WIE_RS11620, WP_000844241.1, WIE_RS11410, WIE_RS20150, WP_000635528.1, WIE_RS06150, WP_001265443.1, WIE_RS18190